Citric acid cycle in Escherichia coli P0299917 10
Subsystem of AGORA2 Escherichia coli P0299917 10, a genome-scale metabolic model of Escherichia coli P0299917 10, version 2.01. It holds 25 reactions and 35 genes.

reaction | equation | compartment | EC | gene rule | PMID
ACONTa: aconitase (half-reaction A, Citrate hydro-lyase) | Citrate <-> cis-Aconitate + H2O | cytosol | 4.2.1.3 | ECP029991710_RS22065 or (ECP029991710_RS15650 and ECP029991710_RS15650) | -
ACONTb: aconitase (half-reaction B, Isocitrate hydro-lyase) | cis-Aconitate + H2O <-> Isocitrate | cytosol | 4.2.1.3 | ECP029991710_RS22065 or (ECP029991710_RS15650 and ECP029991710_RS15650) | -
ICDHxi: isocitrate dehydrogenase NAD irreversible | Isocitrate + NAD+ -> 2-Oxoglutarate + CO2 + NADH | cytosol | - | - | -
r0163c: 2-oxoglutarate dehydrogenase | 2-Oxoglutarate + H+ + Thiamine diphosphate -> 3-Carboxy-1-hydroxypropyl-ThPP + CO2 | cytosol | 1.2.4.2 | 1116056.3.1418_11.peg or 1116056.3.1419_12.peg or 1116056.3.760_13.peg | -
3CARLPDH: 3-Carboxy-1-hydroxypropyl-ThPP:lipoamide | 3-Carboxy-1-hydroxypropyl-ThPP + lipoamide <-> S-Succinyldihydrolipoamide + Thiamine diphosphate | cytosol | 1.2.4.2 | 1116056.3.1418_11.peg or 1116056.3.1419_12.peg or 1116056.3.760_13.peg | -
ICDHy: Isocitrate Dehydrogenase (NADP) | Isocitrate + NADP+ -> 2-Oxoglutarate + CO2 + NADPH | cytosol | 1.1.1.42 | 1116056.3.2014_7.peg | -
ICL: Isocitrate lyase | Isocitrate -> glyoxylate + Succinate | cytosol | 4.1.3.1 | 1116056.3.5041_41.peg | -
SUCD1i: succinate dehydrogenase | FAD + Succinate -> FADH2 + Fumarate | cytosol | - | - | -
FRD2: fumarate reductase | Fumarate + Menaquinol 8 -> Menaquinone 8 + Succinate | cytosol | 1.3.99.1 | 1116056.3.5195_26.peg or 1116056.3.5196_24.peg or 1116056.3.5197_23.peg or 1116056.3.5198_22.peg | -
MDH3: Malate dehydrogenase (menaquinone 8 as acceptor) | L-malate + Menaquinone 8 -> Menaquinol 8 + Oxaloacetate | cytosol | 1.1.5.4 | 1116056.3.3171_40.peg | -
MDH: Malate Dehydrogenase | L-malate + NAD+ <-> H+ + NADH + Oxaloacetate | cytosol | 1.1.1.299, 1.1.1.37 | 1116056.3.1543_38.peg or 1116056.3.4259_38.peg | -
OAASr: Oxaloacetate synthase, reversible | Citrate + CoA + H+ <-> Acetyl-CoA + H2O + Oxaloacetate | cytosol | 2.3.3.1, 2.3.3.3, 4.1.3.7 | 1116056.3.1413.peg | -
PPCK: phosphoenolpyruvate carboxykinase | ATP + Oxaloacetate -> ADP + CO2 + Phosphoenolpyruvate | cytosol | 4.1.1.49 | - | -
SUCDimq: succinate dehydrogenase (irreversible) (menaquinone8) | Menaquinone 8 + Succinate -> Fumarate + Menaquinol 8 | cytosol | - | 1116056.3.1414_29.peg or 1116056.3.1415_33.peg | -
FRD3: fumarate reductase | 2-Demethylmenaquinol 8 + Fumarate -> 2-Demethylmenaquinone 8 + Succinate | cytosol | 1.3.99.1 | 1116056.3.5195_26.peg or 1116056.3.5196_24.peg or 1116056.3.5197_23.peg or 1116056.3.5198_22.peg | -
SUCDi: succinate dehydrogenase (irreversible) | Ubiquinone-8 + Succinate -> Fumarate + Ubiquinol-8 | cytosol | 1.3.5.2 | 1116056.3.1414_29.peg or 1116056.3.1415_33.peg | -
FRD7: fumarate reductase | Fumarate + Ubiquinol-8 -> Ubiquinone-8 + Succinate | cytosol | 1.3.99.1 | - | -
SUCOAS: succinyl-CoA synthetase (ADP-forming) | ATP + CoA + Succinate <-> ADP + phosphate + Succinyl-CoA | cytosol | 6.2.1.5 | 1116056.3.1420_21.peg or 1116056.3.1421_20.peg | -
r0556ci: succinyl-CoA:enzyme N6-(dihydrolipoyl)lysine S-succinyltransferase, irreversible | dihydrolipoamide + Succinyl-CoA -> S-Succinyldihydrolipoamide + CoA | cytosol | - | 1116056.3.1418_11.peg or 1116056.3.1419_12.peg or 1116056.3.760_13.peg | -
FUM: Fumarase | Fumarate + H2O <-> L-malate | cytosol | 4.2.1.2 | 1116056.3.2553_36.peg or 1116056.3.2554_34.peg or 1116056.3.5162_34.peg or 1116056.3.5180_36.peg | -
MALFADOi: (S)-Malate:FAD oxidoreductase, irreversible | FAD + L-malate -> FADH2 + Oxaloacetate | cytosol | - | ECP029991710_RS10880 | -
MDH2: Malate dehydrogenase (ubiquinone 8 as acceptor) | L-malate + Ubiquinone-8 -> Oxaloacetate + Ubiquinol-8 | cytosol | 1.1.5.4 | 1116056.3.3171_40.peg | -
ME1: malic enzyme (NAD) | L-malate + NAD+ -> CO2 + NADH + Pyruvate | cytosol | 1.1.1.38 | ECP029991710_RS14480 | -
CITL: Citrate Lyase | Citrate -> Acetate + Oxaloacetate | cytosol | 4.1.3.6 | ECP029991710_RS19460 or ECP029991710_RS19465 or ECP029991710_RS19455 | -
SUCD4: succinate dehyrdogenase | FADH2 + Ubiquinone-8 <-> FAD + Ubiquinol-8 | cytosol | 1.3.99.1 | ((ECP029991710_RS01455 or ECP029991710_RS18975) and (ECP029991710_RS18980 or ECP029991710_RS01200 or ECP029991710_RS01450)) or ECP029991710_RS0126370 or ECP029991710_RS18985 | -